Pathway: Butanoate metabolism - Helicobacter pylori oki112
KEGG pathway hpyc00650
Organism: Helicobacter pylori oki112 (Prokaryotes > Bacteria > Campylobacterota > Helicobacter)
Genes are placed on KEGG's reference pathway by orthology. The organism may not use every step.
Class: Metabolism > Carbohydrate metabolism

## Reactions
* Acetyl-CoA <=> Acetoacetyl-CoA. 2 Acetyl-CoA <=> CoA + Acetoacetyl-CoA (R00238, EC 2.3.1.9). Catalysed by acetyl-CoA C-acetyltransferase: HPOKI112_03590.
* Acetoacetate <=> Acetoacetyl-CoA. Succinyl-CoA + Acetoacetate <=> Succinate + Acetoacetyl-CoA (R00410, EC 2.8.3.5). Catalysed by 3-oxoacid CoA-transferase subunit A: HPOKI112_03585; 3-oxoacid CoA-transferase subunit B: HPOKI112_03580.
* Succinate <=> Fumarate. Quinone + Succinate <=> Hydroquinone + Fumarate (R02164, EC 1.3.5.1). Catalysed by succinate dehydrogenase flavoprotein subunit: HPOKI112_01250; succinate dehydrogenase iron-sulfur subunit: frdB (HPOKI112_01245); succinate dehydrogenase subunit C: HPOKI112_01255.
* Pyruvate => Acetyl-CoA. 2 Reduced ferredoxin + Acetyl-CoA + CO2 + 2 H+ <=> 2 Oxidized ferredoxin + Pyruvate + CoA (R01196, EC 1.2.7.1, 1.2.7.11). Catalysed by pyruvate ferredoxin oxidoreductase alpha subunit: porA (HPOKI112_05865); pyruvate ferredoxin oxidoreductase beta subunit: HPOKI112_05870; pyruvate ferredoxin oxidoreductase delta subunit: porD (HPOKI112_05860); pyruvate ferredoxin oxidoreductase gamma subunit: porC (HPOKI112_05855); 2-oxoglutarate/2-oxoacid ferredoxin oxidoreductase subunit alpha: HPOKI112_04095; 2-oxoglutarate/2-oxoacid ferredoxin oxidoreductase subunit beta: HPOKI112_04090.
